One subsystem of 170573.5 (emmamglass/ProbioticsAndWomensHealth), a genome-scale metabolic model of Staphylococcus pettenkoferi: 14 reactions and 17 genes.
The model file names no subsystems; reactions are grouped by the subsystem or pathway that their identifiers have in BiGG, VMH, KEGG or MetaCyc, so a group may be only a fragment of its pathway.
Gene identifiers with a prefix, such as spet:CEP67_05315, appear to be sequence matches in KEGG and can belong to other species.

- Galactose + ATP <-> D-Galactose 1-phosphate + ADP + H+ in the cytosol. ATP:D-galactose 1-phosphotransferase (EC 2.7.1.6), encoded by spet:CEP67_05315.
- UDP-glucose + D-Galactose 1-phosphate <-> UDP-galactose + Glucose-1-phosphate in the cytosol. UDPglucose:alpha-D-galactose-1-phosphate uridylyltransferase (EC 2.7.7.12), encoded by spet:CEP67_05305.
- UDP-glucose <-> UDP-galactose in the cytosol. 4-epimerase (EC 5.1.3.2), encoded by puv:PUV_23990 or spet:CEP67_05310.
- beta-Lactose + Protein N-pros-phosphohistidine <-> Lactose-6-phosphate + Protein histidine in the cytosol. Protein-N(pai)-phosphohistidine:sugar N(pai)-phosphotransferase (EC 2.7.1.69), encoded by spet:CEP67_04970 or spas:STP1_0683 or scv:A4G25_04595 or slg:SLGD_00830.
- H2O + Lactose-6-phosphate <-> beta-D-Glucose + 6-Phospho-D-galactose in the cytosol. Lactose 6-phosphate 6-phosphogalactohydrolase (EC 3.2.1.85), encoded by spet:CEP67_04960.
- 6-Phospho-D-galactose <-> D-Tagatose 6-phosphate in the cytosol. D-Galactose 6-phosphate ketol-isomerase (EC 5.3.1.26), encoded by spet:CEP67_04980 or spet:CEP67_04975.
- D-Tagatose 6-phosphate + ATP <-> D-Tagatose 1,6-biphosphate + ADP + H+ in the cytosol. ATP:D-tagatose-6-phosphate 1-phosphotransferase (EC 2.7.1.11, 2.7.1.144, 2.7.1.56), encoded by spet:CEP67_07860 or spet:CEP67_02950.
- D-Tagatose 1,6-biphosphate <-> Glycerone-phosphate + Glyceraldehyde3-phosphate in the cytosol. D-Tagatose 1,6-Bisphosphate D-Glyceraldehyde-3-Phosphate-Lyase (Glycerone-Phosphate-Forming) (EC 4.1.2.40), encoded by spet:CEP67_07855.
- CTP + D-Tagatose 6-phosphate <-> H+ + CDP + D-Tagatose 1,6-biphosphate in the cytosol. CTP:D-Tagatose 6-phosphate 1-phosphotransferase (EC 2.7.1.11), encoded by spet:CEP67_02950.
- ITP + D-Tagatose 6-phosphate <-> H+ + IDP + D-Tagatose 1,6-biphosphate in the cytosol. ITP:D-Tagatose 6-phosphate 1-phosphotransferase (EC 2.7.1.11), encoded by spet:CEP67_02950.
- UTP + D-Tagatose 6-phosphate <-> UDP + H+ + D-Tagatose 1,6-biphosphate in the cytosol. UTP:D-Tagatose 6-phosphate 1-phosphotransferase (EC 2.7.1.11), encoded by spet:CEP67_02950.
- Stachyose + H2O <-> Manninotriose + D-Fructose in the cytosol. Stachyose Fructohydrolase (EC 3.2.1.26), encoded by spet:CEP67_04185 or spet:CEP67_04170.
- H2O + Sucrose <-> D-Fructose + ALPHA-D-GLUCOSE in the cytosol. Sucrose Alpha-Glucohydrolase (EC 3.2.1.10, 3.2.1.20, 3.2.1.26), encoded by spet:CEP67_04185 or spet:CEP67_04170 or dco:SAMEA4475696_1400.
- Melitose + H2O <-> Melibiose + D-Fructose in the cytosol. Raffinose Fructohydrolase (EC 3.2.1.26), encoded by spet:CEP67_04185 or spet:CEP67_04170.

Genes: spet:CEP67_05315, spet:CEP67_07860, spet:CEP67_02950, spet:CEP67_04970, spas:STP1_0683, scv:A4G25_04595, slg:SLGD_00830, puv:PUV_23990, spet:CEP67_05310, spet:CEP67_07855, spet:CEP67_04980, spet:CEP67_04975, spet:CEP67_04960, spet:CEP67_04185, spet:CEP67_04170, dco:SAMEA4475696_1400, spet:CEP67_05305

Subsystem: Galactose metabolism